One subsystem of SRR9206456.asm1 (Gibbons-Lab/2021_microbiome_course_data), a genome-scale metabolic model of an organism or community that the file does not name: 17 reactions and 11 genes.
The model file names no subsystems; reactions are grouped by the subsystem or pathway that their identifiers have in BiGG, VMH, KEGG or MetaCyc, so a group may be only a fragment of its pathway.

reaction | equation | compartment | EC | gene rule | PMID
AAAN | Acetaldehyde + Acetyl-CoA + H+ + NADH <=> S-acetoin + CoA + NAD+ | cytosol | - | k141_28_1 | -
Alcohol dehydrogenase (butanol) NADP depnedent | Butanol + NADP+ => Butanal + H+ + NADPH | cytosol | 1.1.1.-, 1.1.1.1, 1.1.1.188, 1.1.1.2, 1.1.1.21 | k141_69_103 | -
Butanol synthase | Butanal + H+ + NADH <=> 1-Butanol + NAD+ | cytosol | 1.1.1.- | k141_45_5 or k141_55_75 or k141_69_103 | -
Butanol synthase (NADPH) | Butanal + H+ + NADPH => 1-Butanol + NADP+ | cytosol | 1.1.1.-, 1.1.1.1, 1.1.1.188, 1.1.1.2, 1.1.1.21 | k141_55_75 or k141_69_103 | -
3-HYDROXYBUTYRATE-DEHYDROGENASE-RXN | (R)-3-Hydroxybutanoate + NAD+ <=> Acetoacetate + H+ + NADH | cytosol | 1.1.1.30 | k141_45_5 or k141_76_98 | -
Butyrate kinase | ATP + Butyrate (n-C4:0) <=> ADP + Butanoyl phosphate | cytosol | 2.7.2.7 | k141_39_30 | -
Phosphate butyryltransferase | Butanoyl-CoA + Phosphate <=> Butanoyl phosphate + CoA | cytosol | 2.3.1.19 | k141_39_29 | -
HCO3 equilibration reaction | CO2 + H2O <=> H+ + Bicarbonate | cytosol | 4.2.1.1 | k141_84_62 (can also be spontaneous) | -
SSAH | 2 H+ + NADH + Succinic semialdehyde <=> 4-hydroxybutyrate + NAD+ | cytosol | - | - | -
A4HBCT | Acetyl-CoA + 4-hydroxybutyrate => 4-Hydroxybutanoyl-CoA + Acetate + H+ | cytosol | - | k141_54_4 | -
4-hydroxybutanoyl-CoA dehydratase | 4-Hydroxybutanoyl-CoA => H2O + Vinylacetyl-CoA | cytosol | - | - | -
T2ECR | Crotonoyl-CoA + H+ + NADPH => Butanoyl-CoA + NADP+ | cytosol | - | k141_45_88 | -
BNOCA | Butanoyl-CoA + H+ + NADPH => Butanal + CoA + NADP+ | cytosol | - | k141_55_75 or k141_69_103 | -
Butyryl-coA reductase (NADH) | Butanoyl-CoA + H+ + NADH => Butanal + CoA + NAD+ | cytosol | 1.2.1.10, 1.2.1.57, 1.2.1.87 | k141_55_75 or k141_69_103 | -
Acetoin dehydrogenase | R Acetoin + NAD+ => Diacetyl + H+ + NADH | cytosol | 1.1.1.303 | - | -
ACTD_1 | Diacetyl + NADH + H+ => R Acetoin + NAD+ | cytosol | - | k141_60_57 | -
SAOR | Diacetyl + NADH + H+ => S-acetoin + NAD+ | cytosol | - | k141_60_57 | -

Subsystem: Butanoate metabolism